Lactobacillus coryniformis subsp. torquens DSM 20004 = KCTC 3535 (Tjmoutinho/Lactobacillus): Vitamin B6 metabolism
Organism: Loigolactobacillus coryniformis subsp. torquens DSM 20004 = KCTC 3535
7 reactions and 6 genes.
The model file names no subsystems; reactions are grouped by the subsystem or pathway that their identifiers have in BiGG, VMH, KEGG or MetaCyc, so a group may be only a fragment of its pathway.

reaction | equation | compartment | EC | gene rule | PMID
D-erythrose 4-phosphate:NAD+ oxidoreductase | H2O + NAD + D-Erythrose4-phosphate => NADH + 2 H+ + 4-Phosphoerythronate | cytosol | 1.2.1.72 | 1423822_._7_._peg_._104 | -
ATP:pyridoxal 5'-phosphotransferase | ATP + Pyridoxal <=> ADP + Pyridoxal phosphate + H+ | cytosol | 2.7.1.35 | 1423822_._7_._peg_._1731 or (1423822_._7_._peg_._2547 or 1423822_._7_._peg_._60) | -
O-Phospho-4-hydroxy-L-threonine phospho-lyase (adding water) | H2O + 4-(Phosphonooxy)-threonine => Phosphate + 4-Hydroxy-L-threonine | cytosol | 4.2.3.1 | 1423822_._7_._peg_._1878 | -
ATP:pyridoxine 5'-phosphotransferase | ATP + Pyridoxol <=> ADP + H+ + Pyridoxine phosphate | cytosol | 2.7.1.-, 2.7.1.35 | 1423822_._7_._peg_._1731 or (1423822_._7_._peg_._2547 or 1423822_._7_._peg_._60) | -
ATP:pyridoxal 5'-phosphotransferase | ATP + PM <=> ADP + H+ + Pyridoxamine phosphate | cytosol | 2.7.1.35 | 1423822_._7_._peg_._1731 or (1423822_._7_._peg_._2547 or 1423822_._7_._peg_._60) | -
O-Phospho-4-hydroxy-L-threonine:2-oxoglutarate aminotransferase | 2-Oxoglutarate + 4-(Phosphonooxy)-threonine <=> L-Glutamate + 2-Oxo-3-hydroxy-4-phosphobutanoate | cytosol | 2.6.1.52 | 1423822_._7_._peg_._2164 | -
Pyridoxal 5-phosphate synthase | L-Glutamine + Glyceraldehyde3-phosphate + D-Ribulose5-phosphate => 3 H2O + Phosphate + Pyridoxal phosphate + L-Glutamate + H+ | cytosol | - | - | -